Model Exported from COBRA Toolbox (emilpaulitz/PCM): ABA precursors
Organism: an organism or community that the file does not name
5 reactions and 11 genes.

1. violaxanthin-neoxanthin isomerase (epoxide-opening), EC 5.3.99.9
   Violaxanthin ⇌ neoxanthin  (chloroplast)

2. rxn04758, EC 1.14.15.24
   neoxanthin ⇌ 9'-cis-Neoxanthin  (chloroplast)
   Genes: lcl_CM022221.1_prot_KAF7050826.1_4030 or lcl_CM022222.1_prot_KAF7055671.1_4035 or lcl_CM022223.1_prot_KAF7062118.1_5960

3. 9'-cis-Neoxanthin:9-cis-epoxycarotenoid dioxygenase, EC 1.13.11.51
   O2, oxygen + 9'-cis-Neoxanthin ⇌ Xanthoxin + C25-Allenic-apo-aldehyde  (chloroplast)
   Genes: CFC21_016851 or CFC21_023285 or CFC21_050742 or CFC21_067516 or CFC21_069742 or CFC21_073374 or CFC21_075764 or CFC21_079350

4. Xanthoxin transporter, precursor for ABA production
   Xanthoxin [chloroplast] → Xanthoxin [cytosol]

Boundary reactions, chloroplast, leaves the system: C25-Allenic-apo-aldehyde.